One subsystem of AGORA2 Campylobacter coli Z163, a genome-scale metabolic model of Campylobacter coli Z163, version 2.01: 9 reactions and 9 genes.

1. D-Fructose 1-Phosphate D-Glyceraldehyde-3-Phosphate-Lyase, EC 4.1.2.13
   D-Fructose 1-phosphate <-> Dihydroxyacetone phosphate + D-Glyceraldehyde  (cytosol)
   Genes: CCO100_RS03810
   Rhea 30854; KEGG R02568; MetaNetX MNXR99460

2. L-fuculose 1-phosphate aldolase, EC 4.1.2.17
   L-Fuculose 1-phosphate <-> Dihydroxyacetone phosphate + (S)-lactaldehyde  (cytosol)
   MetaNetX MNXR82812

3. L-fucose isomerase, EC 5.3.1.25
   L-fucose <-> L-fuculose  (cytosol)
   MetaNetX MNXR2192

4. L-fuculokinase, EC 2.7.1.51
   ATP + L-fuculose -> ADP + L-Fuculose 1-phosphate + H+  (cytosol)
   MetaNetX MNXR2193

5. GDP-D-Mannose Dehydratase, EC 4.2.1.47
   GDP-alpha-D-mannose(2-) -> GDP-4-dehydro-6-deoxy-alpha-D-mannose(2-) + H2O  (cytosol)
   Genes: CCO100_RS06535 or WP_002785644.1
   Rhea 23823; KEGG R00888; MetaNetX MNXR100377

6. GDP-L-Fucose Synthase, EC 1.1.1.271
   GDP-4-dehydro-6-deoxy-alpha-D-mannose(2-) + H+ + NADPH -> GDP-L-fucose(2-) + NADP+  (cytosol)
   Genes: CCO100_RS06540
   Rhea 18888; KEGG R05692; MetaNetX MNXR100108

7. Phosphomannomutase, EC 5.4.2.8
   D-Mannose 1-phosphate <-> D-Mannose 6-phosphate  (cytosol)
   Genes: CCO100_RS06450
   Rhea 11143; KEGG R01818; MetaNetX MNXR101729

8. salicylaldehyde:NAD+ oxidoreductase
   H2O + NAD+ + Salicylaldehyde <-> 2 H+ + NADH + Salicylic acid, o-Hydroxybenzoic acid  (cytosol)
   Genes: CCO100_RS01865 or WP_002783302.1

9. xylose isomerase, EC 5.3.1.5
   D-glucose <-> D-Fructose  (cytosol)
   Genes: WP_002785824.1 or CCO100_RS05805
   MetaNetX MNXR93649

Genes: CCO100_RS03810, CCO100_RS06540, CCO100_RS06535, WP_002785644.1, CCO100_RS06450, CCO100_RS01865, WP_002783302.1, WP_002785824.1, CCO100_RS05805

Subsystem: Fructose and mannose metabolism